One subsystem of SRR9222354.asm1 (Gibbons-Lab/2021_microbiome_course_data), a genome-scale metabolic model of an organism or community that the file does not name: 107 reactions and 21 genes.
The model file names no subsystems; reactions are grouped by the subsystem or pathway that their identifiers have in BiGG, VMH, KEGG or MetaCyc, so a group may be only a fragment of its pathway.

reaction | equation | compartment | EC | gene rule | PMID
Acyl-(acyl carrier protein):phosphate acyltransferase (C12:0) | Dodecanoyl-ACP (n-C12:0ACP) + H+ + Phosphate -> Acyl carrier protein + Dodecanoly-phosphate (n-C12:0) | cytosol | - | k79_110_15 or (k79_110_15 and k79_93_119) | -
Acyl-phosphate:glycerol-3-phosphate acyltransferase (C12:0) | Dodecanoly-phosphate (n-C12:0) + Glycerol 3-phosphate -> 1-dodecanoyl-sn-glycerol 3-phosphate + H+ + Phosphate | cytosol | - | k79_113_63 | -
1-tetradecanoyl-sn-glycerol 3-phosphate O-acyltransferase (n-C12:0) | 1-dodecanoyl-sn-glycerol 3-phosphate + Dodecanoyl-ACP (n-C12:0ACP) -> Acyl carrier protein + 1,2-didodecanoyl-sn-glycerol 3-phosphate | cytosol | 2.3.1.51 | k79_67_52 | -
CDP-diacylglycerol synthetase (n-C12:0) | CTP + H+ + 1,2-didodecanoyl-sn-glycerol 3-phosphate -> CDP-1,2-didodecanoylglycerol + Diphosphate | cytosol | 2.7.7.41 | k79_3_20 | -
Phosphatidylglycerol synthase (n-C12:0) | CDP-1,2-didodecanoylglycerol + Glycerol 3-phosphate -> CMP + H+ + Phosphatidylglycerophosphate (didodecanoyl, n-C12:0) | cytosol | 2.7.8.5 | k79_113_82 | -
Phosphatidylglycerol phosphate phosphatase (n-C14:0) | H2O + Phosphatidylglycerophosphate (didodecanoyl, n-C12:0) -> Phosphatidylglycerol (didodecanoyl, n-C12:0) + Phosphate | cytosol | 3.1.3.27 | k79_91_1 | -
Phosphatidylserine syntase (n-C12:0) | CDP-1,2-didodecanoylglycerol + L-Serine -> CMP + H+ + Phosphatidylserine (didodecanoyl, n-C12:0) | cytosol | 2.7.8.8 | - | -
Phosphatidylserine decarboxylase (n-C12:0) | H+ + Phosphatidylserine (didodecanoyl, n-C12:0) -> CO2 + Phosphatidylethanolamine (didodecanoyl, n-C12:0) | cytosol | 4.1.1.65 | - | -
Phosphatidate phosphatase (n-C12:0) | H2O + 1,2-didodecanoyl-sn-glycerol 3-phosphate -> 1,2-Diacyl-sn-glycerol (didodecanoyl, n-C12:0) + Phosphate | cytosol | - | k79_91_1 | -
Diacylglycerol kinase (n-C12:0) | 1,2-Diacyl-sn-glycerol (didodecanoyl, n-C12:0) + ATP -> ADP + H+ + 1,2-didodecanoyl-sn-glycerol 3-phosphate | cytosol | - | k79_113_56 | -
Acyl-(acyl carrier protein):phosphate acyltransferase (C14:1) | H+ + Phosphate + Cis-tetradec-7-enoyl-[acyl-carrier protein] (n-C14:1) -> Acyl carrier protein + Tetradecanoyl-phosphate (n-C14:1) | cytosol | - | k79_110_15 or (k79_110_15 and k79_93_119) | -
Acyl-phosphate:glycerol-3-phosphate acyltransferase (C14:1) | Glycerol 3-phosphate + Tetradecanoyl-phosphate (n-C14:1) -> 1-tetradec-7-enoyl-sn-glycerol 3-phosphate + H+ + Phosphate | cytosol | - | k79_113_63 | -
1-tetradec-7-enoyl-sn-glycerol 3-phosphate O-acyltransferase (n-C14:1) | 1-tetradec-7-enoyl-sn-glycerol 3-phosphate + Cis-tetradec-7-enoyl-[acyl-carrier protein] (n-C14:1) -> Acyl carrier protein + 1,2-ditetradec-7-enoyl-sn-glycerol 3-phosphate | cytosol | 2.3.1.51 | k79_67_52 | -
CDP-diacylglycerol synthetase (n-C14:1) | CTP + H+ + 1,2-ditetradec-7-enoyl-sn-glycerol 3-phosphate -> CDP-1,2-ditetradec-7-enoylglycerol + Diphosphate | cytosol | 2.7.7.41 | k79_3_20 | -
Phosphatidylglycerol synthase (n-C14:1) | CDP-1,2-ditetradec-7-enoylglycerol + Glycerol 3-phosphate -> CMP + H+ + Phosphatidylglycerophosphate (ditetradec-7-enoyl, n-C14:1) | cytosol | - | k79_113_82 | -
Phosphatidylglycerol phosphate phosphatase (n-C14:1) | H2O + Phosphatidylglycerophosphate (ditetradec-7-enoyl, n-C14:1) -> Phosphatidylglycerol (ditetradec-7-enoyl, n-C14:1) + Phosphate | cytosol | - | k79_91_1 | -
Phosphatidylserine syntase (n-C14:1) | CDP-1,2-ditetradec-7-enoylglycerol + L-Serine -> CMP + H+ + Phosphatidylserine (ditetradec-7-enoyl, n-C14:1) | cytosol | - | - | -
Phosphatidylserine decarboxylase (n-C14:1) | H+ + Phosphatidylserine (ditetradec-7-enoyl, n-C14:1) -> CO2 + Phosphatidylethanolamine (ditetradec-7-enoyl, n-C14:1) | cytosol | - | - | -
Phosphatidate phosphatase (n-C14:1) | H2O + 1,2-ditetradec-7-enoyl-sn-glycerol 3-phosphate -> 1,2-Diacyl-sn-glycerol (ditetradec-7-enoyl, n-C14:1) + Phosphate | cytosol | - | k79_91_1 | -
Diacylglycerol kinase (n-C14:1) | 1,2-Diacyl-sn-glycerol (ditetradec-7-enoyl, n-C14:1) + ATP -> ADP + H+ + 1,2-ditetradec-7-enoyl-sn-glycerol 3-phosphate | cytosol | - | k79_113_56 | -
Acyl-(acyl carrier protein):phosphate acyltransferase (C16:1) | H+ + Cis-hexadec-9-enoyl-[acyl-carrier protein] (n-C16:1) + Phosphate -> Acyl carrier protein + Hexadecanoyl-phosphate (n-C16:1) | cytosol | - | k79_110_15 or (k79_110_15 and k79_93_119) | -
Acyl-phosphate:glycerol-3-phosphate acyltransferase (C16:1) | Glycerol 3-phosphate + Hexadecanoyl-phosphate (n-C16:1) -> 1-hexadec-9-enoyl-sn-glycerol 3-phosphate + H+ + Phosphate | cytosol | - | k79_113_63 | -
1-hexadec-7-enoyl-sn-glycerol 3-phosphate O-acyltransferase (n-C16:1) | 1-hexadec-9-enoyl-sn-glycerol 3-phosphate + Cis-hexadec-9-enoyl-[acyl-carrier protein] (n-C16:1) -> Acyl carrier protein + 1,2-dihexadec-9-enoyl-sn-glycerol 3-phosphate | cytosol | 2.3.1.51 | k79_67_52 | -
CDP-diacylglycerol synthetase (n-C16:1) | CTP + H+ + 1,2-dihexadec-9-enoyl-sn-glycerol 3-phosphate -> CDP-1,2-dihexadec-9-enoylglycerol + Diphosphate | cytosol | 2.7.7.41 | k79_3_20 | -
Phosphatidylglycerol synthase (n-C16:1) | CDP-1,2-dihexadec-9-enoylglycerol + Glycerol 3-phosphate -> CMP + H+ + Phosphatidylglycerophosphate (dihexadec-9-enoyl, n-C16:1) | cytosol | 2.7.8.5 | k79_113_82 | -
Phosphatidylglycerol phosphate phosphatase (n-C16:1) | H2O + Phosphatidylglycerophosphate (dihexadec-9-enoyl, n-C16:1) -> Phosphatidylglycerol (dihexadec-9-enoyl, n-C16:1) + Phosphate | cytosol | 3.1.3.27 | k79_91_1 | -
Phosphatidylserine syntase (n-C16:1) | CDP-1,2-dihexadec-9-enoylglycerol + L-Serine -> CMP + H+ + Phosphatidylserine (dihexadec-9-enoyl, n-C16:1) | cytosol | 2.7.8.8 | - | -
Phosphatidylserine decarboxylase (n-C16:1) | H+ + Phosphatidylserine (dihexadec-9-enoyl, n-C16:1) -> CO2 + Phosphatidylethanolamine (dihexadec-9enoyl, n-C16:1) | cytosol | 4.1.1.65 | - | -
Phosphatidate phosphatase (n-C16:1) | H2O + 1,2-dihexadec-9-enoyl-sn-glycerol 3-phosphate -> 1,2-Diacyl-sn-glycerol (dihexadec-9-enoyl, n-C16:1) + Phosphate | cytosol | - | k79_91_1 | -
Diacylglycerol kinase (n-C16:1) | 1,2-Diacyl-sn-glycerol (dihexadec-9-enoyl, n-C16:1) + ATP -> ADP + H+ + 1,2-dihexadec-9-enoyl-sn-glycerol 3-phosphate | cytosol | - | k79_113_56 | -
Aldose reductase (acetol) | Acetol cytosol + H+ + NADH -> (R)-Propane-1,2-diol + NAD+ | cytosol | - | k79_3_40 | -
Glycerol 3 phosphate dehydrogenase  NAD | Dihydroxyacetone phosphate + H+ + NADH <-> Glycerol 3-phosphate + NAD+ | cytosol | 1.1.1.8, 1.1.1.94 | k79_48_44 or k79_67_27 | -
Glycerol-3-phosphate acyltransferase (C12:0) | Dodecanoyl-ACP (n-C12:0ACP) + Glycerol 3-phosphate -> 1-dodecanoyl-sn-glycerol 3-phosphate + Acyl carrier protein | cytosol | 2.3.1.15 | k79_110_15 or k79_93_119 | -
Glycerol-3-phosphate acyltransferase (C14:1) | Glycerol 3-phosphate + Cis-tetradec-7-enoyl-[acyl-carrier protein] (n-C14:1) -> 1-tetradec-7-enoyl-sn-glycerol 3-phosphate + Acyl carrier protein | cytosol | 2.3.1.15 | k79_93_119 | -
Glycerol-3-phosphate acyltransferase (C16:1) | Glycerol 3-phosphate + Cis-hexadec-9-enoyl-[acyl-carrier protein] (n-C16:1) -> 1-hexadec-9-enoyl-sn-glycerol 3-phosphate + Acyl carrier protein | cytosol | 2.3.1.15 | k79_110_15 or k79_93_119 | -
Phosphatidylglycerol synthase (n-C14:0) | CDP-1,2-ditetradecanoylglycerol + Glycerol 3-phosphate -> CMP + H+ + Phosphatidylglycerophosphate (ditetradecanoyl, n-C14:0) | cytosol | - | k79_113_82 | -
Phosphatidylglycerol phosphate phosphatase (n-C14:0) | H2O + Phosphatidylglycerophosphate (ditetradecanoyl, n-C14:0) -> Phosphatidylglycerol (ditetradecanoyl, n-C14:0) + Phosphate | cytosol | - | k79_91_1 | -
Phosphatidylglycerol synthase (n-C16:0) | CDP-1,2-dihexadecanoylglycerol + Glycerol 3-phosphate -> CMP + H+ + Phosphatidylglycerophosphate (dihexadecanoyl, n-C16:0) | cytosol | 2.7.8.5 | k79_113_82 | -
Phosphatidylglycerol phosphate phosphatase (n-C16:0) | H2O + Phosphatidylglycerophosphate (dihexadecanoyl, n-C16:0) -> Phosphatidylglycerol (dihexadecanoyl, n-C16:0) + Phosphate | cytosol | 3.1.3.27 | k79_91_1 | -
Cardiolipin synthase (n-C16:0) | 2 Phosphatidylglycerol (dihexadecanoyl, n-C16:0) <-> Cardiolipin (tetrahexadecanoyl, n-C16:0) + Glycerol | cytosol | - | k79_112_28 or k79_32_70 | -
Phosphatidylglycerol synthase (n-C18:0) | CDP-1,2-dioctadecanoylglycerol + Glycerol 3-phosphate -> CMP + H+ + Phosphatidylglycerophosphate (dioctadecanoyl, n-C18:0) | cytosol | 2.7.8.5 | k79_113_82 | -
Phosphatidylglycerol phosphate phosphatase (n-C18:0) | H2O + Phosphatidylglycerophosphate (dioctadecanoyl, n-C18:0) -> Phosphatidylglycerol (dioctadecanoyl, n-C18:0) + Phosphate | cytosol | 3.1.3.27 | k79_91_1 | -
Phosphatidylglycerol synthase (n-C18:1) | CDP-1,2-dioctadec-11-enoylglycerol + Glycerol 3-phosphate -> CMP + H+ + Phosphatidylglycerophosphate (dioctadec-11-enoyl, n-C18:1) | cytosol | 2.7.8.5 | k79_113_82 | -
Phosphatidylglycerol phosphate phosphatase (n-C18:1) | H2O + Phosphatidylglycerophosphate (dioctadec-11-enoyl, n-C18:1) -> Phosphatidylglycerol (dioctadec-11-enoyl, n-C18:1) + Phosphate | cytosol | 3.1.3.27 | k79_91_1 | -
Glycerophosphodiester phosphodiesterase (Glycerophosphocholine) | Sn-Glycero-3-phosphocholine + H2O -> Choline + Glycerol 3-phosphate + H+ | cytosol | 3.1.4.2, 3.1.4.46 | k79_100_57 or k79_7_16 | -
Glycerophosphodiester phosphodiesterase (Glycerophosphocholine) | Sn-Glycero-3-phosphocholine + H2O -> Choline + Glycerol 3-phosphate + H+ | periplasm | 3.1.4.2, 3.1.4.46 | k79_7_16 | -
Glycerophosphodiester phosphodiesterase (Glycerophosphoserine) | Glycerophosphoserine + H2O -> Glycerol 3-phosphate + H+ + L-Serine | cytosol | 3.1.4.46 | k79_100_57 or k79_7_16 | -
Glycerophosphodiester phosphodiesterase (Glycerophosphoserine) | Glycerophosphoserine + H2O -> Glycerol 3-phosphate + H+ + L-Serine | periplasm | 3.1.4.46 | k79_7_16 | -
Glycerophosphodiester phosphodiesterase (Glycerophosphoglycerol) | Glycerophosphoglycerol + H2O -> Glycerol 3-phosphate + Glycerol + H+ | cytosol | 3.1.4.46 | k79_100_57 or k79_7_16 | -
Glycerophosphodiester phosphodiesterase (Glycerophosphoinositol) | Sn-Glycero-3-phospho-1-inositol + H2O -> Glycerol 3-phosphate + H+ + Myo-Inositol | cytosol | 3.1.4.44 | k79_100_57 or k79_32_21 or k79_7_16 | -
Glycerophosphodiester phosphodiesterase (Glycerophosphoinositol) | Sn-Glycero-3-phospho-1-inositol + H2O -> Glycerol 3-phosphate + H+ + Myo-Inositol | periplasm | 3.1.4.44 | k79_7_16 | -
Lysophospholipase L2 (2-acylglycerophosphotidate, n-C14:1) | 2-tetradec-7-enoyl-sn-glycerol 3-phosphate + H2O -> Glycerol 3-phosphate + 2 H+ + Tetradecenoate (n-C14:1) | cytosol | 3.1.1.5 | - | -
Lysophospholipase L2 (2-acylglycerophosphotidate, n-C16:1) | 2-hexadec-9-enoyl-sn-glycerol 3-phosphate + H2O -> Glycerol 3-phosphate + 2 H+ + Hexadecenoate (n-C16:1) | cytosol | - | - | -
Lysophospholipase L2 (2-acylglycerophosphoethanolamine, n-C14:1) | 2-Acyl-sn-glycero-3-phosphoethanolamine (n-C14:1) + H2O -> Sn-Glycero-3-phosphoethanolamine + H+ + Tetradecenoate (n-C14:1) | cytosol | - | - | -
Glycerophosphodiester phosphodiesterase (Glycerophosphoethanolamine) | Sn-Glycero-3-phosphoethanolamine + H2O -> Ethanolamine + Glycerol 3-phosphate + H+ | cytosol | 3.1.4.2, 3.1.4.46 | k79_100_57 or k79_7_16 | -
Lysophospholipase L2 (2-acylglycerophosphoethanolamine, n-C16:1) | 2-Acyl-sn-glycero-3-phosphoethanolamine (n-C16:1) + H2O -> Sn-Glycero-3-phosphoethanolamine + H+ + Hexadecenoate (n-C16:1) | cytosol | - | - | -
Phosphatidylglycerol phosphate phosphatase (periplasm, n-C14:0) | H2O + Phosphatidylglycerophosphate (didodecanoyl, n-C12:0) -> Phosphatidylglycerol (didodecanoyl, n-C12:0) + Phosphate | periplasm | 3.1.3.27 | k79_91_1 | -
Cardiolipin synthase (periplasmic, n-C12:0) | 2 Phosphatidylglycerol (didodecanoyl, n-C12:0) <-> Cardiolipin (tetradodecanoyl, n-C12:0) + Glycerol | periplasm | - | k79_112_28 or k79_32_70 or k79_46_14 or k79_76_41 | -
Cardiolipin hydrolase (periplasm, n-C12:0) | Cardiolipin (tetradodecanoyl, n-C12:0) + H2O -> H+ + 1,2-didodecanoyl-sn-glycerol 3-phosphate + Phosphatidylglycerol (didodecanoyl, n-C12:0) | periplasm | - | - | -
Phosphatidate phosphatase (periplasmic, n-C12:0) | H2O + 1,2-didodecanoyl-sn-glycerol 3-phosphate -> 1,2-Diacyl-sn-glycerol (didodecanoyl, n-C12:0) + Phosphate | periplasm | - | k79_91_1 | -
Phospholipase A2 (phosphatidylglycerol, n-C12:0) (periplasm) | H2O + Phosphatidylglycerol (didodecanoyl, n-C12:0) -> 1-Acyl-sn-glycero-3-phosphoglycerol (n-C12:0) + Dodecanoate (n-C12:0) + H+ | periplasm | - | - | -
Lysophospholipase L1 (2-acylglycerophosphoglycerol, n-C12:0) (periplasm) | 1-Acyl-sn-glycero-3-phosphoglycerol (n-C12:0) + H2O -> Dodecanoate (n-C12:0) + Glycerophosphoglycerol + H+ | periplasm | - | - | -
Glycerophosphodiester phosphodiesterase (Glycerophosphoglycerol) | Glycerophosphoglycerol + H2O -> Glycerol 3-phosphate + Glycerol + H+ | periplasm | 3.1.4.46 | k79_7_16 | -
Cardiolipin synthase (periplasmic, n-C14:0) | 2 Phosphatidylglycerol (ditetradecanoyl, n-C14:0) <-> Cardiolipin (tetratetradecanoyl, n-C14:0) + Glycerol | periplasm | - | k79_112_28 or k79_32_70 or k79_46_14 or k79_76_41 | -
Cardiolipin hydrolase (periplasm, n-C14:0) | Cardiolipin (tetratetradecanoyl, n-C14:0) + H2O -> H+ + 1,2-ditetradecanoyl-sn-glycerol 3-phosphate + Phosphatidylglycerol (ditetradecanoyl, n-C14:0) | periplasm | - | - | -
Phosphatidate phosphatase (periplasmic, n-C14:0) | H2O + 1,2-ditetradecanoyl-sn-glycerol 3-phosphate -> 1,2-Diacyl-sn-glycerol (ditetradecanoyl, n-C14:0) + Phosphate | periplasm | - | k79_91_1 | -
Cardiolipin synthase (periplasmic, n-C14:1) | 2 Phosphatidylglycerol (ditetradec-7-enoyl, n-C14:1) <-> Cardiolipin (tetratetradec-7-enoyl, n-C14:1) + Glycerol | periplasm | - | k79_112_28 or k79_32_70 or k79_46_14 or k79_76_41 | -
Cardiolipin hydrolase (periplasm, n-C14:1) | Cardiolipin (tetratetradec-7-enoyl, n-C14:1) + H2O -> H+ + 1,2-ditetradec-7-enoyl-sn-glycerol 3-phosphate + Phosphatidylglycerol (ditetradec-7-enoyl, n-C14:1) | periplasm | - | - | -
Phosphatidate phosphatase (periplasmic, n-C14:1) | H2O + 1,2-ditetradec-7-enoyl-sn-glycerol 3-phosphate -> 1,2-Diacyl-sn-glycerol (ditetradec-7-enoyl, n-C14:1) + Phosphate | periplasm | - | k79_91_1 | -
Phospholipase A1 (phosphatidate, n-C14:1) (periplasm) | H2O + 1,2-ditetradec-7-enoyl-sn-glycerol 3-phosphate -> 2-tetradec-7-enoyl-sn-glycerol 3-phosphate + Tetradecenoate (n-C14:1) | periplasm | 3.1.1.32 | - | -
Cardiolipin synthase (periplasmic, n-C16:0) | 2 Phosphatidylglycerol (dihexadecanoyl, n-C16:0) <-> Cardiolipin (tetrahexadecanoyl, n-C16:0) + Glycerol | periplasm | - | k79_112_28 or k79_32_70 or k79_46_14 or k79_76_41 | -
Cardiolipin hydrolase (periplasm, n-C16:0) | Cardiolipin (tetrahexadecanoyl, n-C16:0) + H2O -> H+ + 1,2-dihexadecanoyl-sn-glycerol 3-phosphate + Phosphatidylglycerol (dihexadecanoyl, n-C16:0) | periplasm | - | - | -
Phosphatidate phosphatase (periplasmic, n-C16:0) | H2O + 1,2-dihexadecanoyl-sn-glycerol 3-phosphate -> 1,2-Diacyl-sn-glycerol (dihexadecanoyl, n-C16:0) + Phosphate | periplasm | 3.1.3.4 | k79_91_1 | -
Cardiolipin synthase (periplasmic, n-C16:1) | 2 Phosphatidylglycerol (dihexadec-9-enoyl, n-C16:1) <-> Cardiolipin (tetrahexadec-9-enoyl, n-C16:1) + Glycerol | periplasm | - | k79_112_28 or k79_32_70 or k79_46_14 or k79_76_41 | -
Cardiolipin hydrolase (periplasm, n-C16:1) | Cardiolipin (tetrahexadec-9-enoyl, n-C16:1) + H2O -> H+ + 1,2-dihexadec-9-enoyl-sn-glycerol 3-phosphate + Phosphatidylglycerol (dihexadec-9-enoyl, n-C16:1) | periplasm | - | - | -
Phosphatidate phosphatase (periplasmic, n-C16:1) | H2O + 1,2-dihexadec-9-enoyl-sn-glycerol 3-phosphate -> 1,2-Diacyl-sn-glycerol (dihexadec-9-enoyl, n-C16:1) + Phosphate | periplasm | - | k79_91_1 | -
Phospholipase A1 (phosphatidate, n-C16:1) (periplasm) | H2O + 1,2-dihexadec-9-enoyl-sn-glycerol 3-phosphate -> 2-hexadec-9-enoyl-sn-glycerol 3-phosphate + Hexadecenoate (n-C16:1) | periplasm | - | - | -
Cardiolipin synthase (periplasmic, n-C18:0) | 2 Phosphatidylglycerol (dioctadecanoyl, n-C18:0) <-> Cardiolipin (tetraoctadecanoyl, n-C18:0) + Glycerol | periplasm | - | k79_112_28 or k79_32_70 or k79_46_14 or k79_76_41 | -
Cardiolipin hydrolase (periplasm, n-C18:0) | Cardiolipin (tetraoctadecanoyl, n-C18:0) + H2O -> H+ + 1,2-dioctadecanoyl-sn-glycerol 3-phosphate + Phosphatidylglycerol (dioctadecanoyl, n-C18:0) | periplasm | - | - | -
Phosphatidate phosphatase (periplasmic, n-C18:0) | H2O + 1,2-dioctadecanoyl-sn-glycerol 3-phosphate -> 1,2-Diacyl-sn-glycerol (dioctadecanoyl, n-C18:0) + Phosphate | periplasm | - | k79_91_1 | -
Cardiolipin synthase (periplasmic, n-C18:1) | 2 Phosphatidylglycerol (dioctadec-11-enoyl, n-C18:1) <-> Cardiolipin (tetraoctadec-11-enoyl, n-C18:1) + Glycerol | periplasm | - | k79_112_28 or k79_32_70 or k79_46_14 or k79_76_41 | -
Cardiolipin hydrolase (periplasm, n-C18:1) | Cardiolipin (tetraoctadec-11-enoyl, n-C18:1) + H2O -> H+ + 1,2-dioctadec-11-enoyl-sn-glycerol 3-phosphate + Phosphatidylglycerol (dioctadec-11-enoyl, n-C18:1) | periplasm | - | - | -
Phosphatidate phosphatase (periplasmic, n-C18:1) | H2O + 1,2-dioctadec-11-enoyl-sn-glycerol 3-phosphate -> 1,2-Diacyl-sn-glycerol (dioctadec-11-enoyl, n-C18:1) + Phosphate | periplasm | - | k79_91_1 | -
Phosphatidylglycerol phosphate phosphatase (periplasm, n-C14:0) | H2O + Phosphatidylglycerophosphate (ditetradecanoyl, n-C14:0) -> Phosphatidylglycerol (ditetradecanoyl, n-C14:0) + Phosphate | periplasm | - | k79_91_1 | -
Phosphatidylglycerol phosphate phosphatase (periplasm, n-C14:1) | H2O + Phosphatidylglycerophosphate (ditetradec-7-enoyl, n-C14:1) -> Phosphatidylglycerol (ditetradec-7-enoyl, n-C14:1) + Phosphate | periplasm | - | k79_91_1 | -
Phosphatidylglycerol phosphate phosphatase (periplasm, n-C16:0) | H2O + Phosphatidylglycerophosphate (dihexadecanoyl, n-C16:0) -> Phosphatidylglycerol (dihexadecanoyl, n-C16:0) + Phosphate | periplasm | 3.1.3.27 | k79_91_1 | -
Phosphatidylglycerol phosphate phosphatase (periplasm, n-C16:1) | H2O + Phosphatidylglycerophosphate (dihexadec-9-enoyl, n-C16:1) -> Phosphatidylglycerol (dihexadec-9-enoyl, n-C16:1) + Phosphate | periplasm | 3.1.3.27 | k79_91_1 | -
Phosphatidylglycerol phosphate phosphatase (periplasm, n-C18:0) | H2O + Phosphatidylglycerophosphate (dioctadecanoyl, n-C18:0) -> Phosphatidylglycerol (dioctadecanoyl, n-C18:0) + Phosphate | periplasm | 3.1.3.27 | k79_91_1 | -
Phosphatidylglycerol phosphate phosphatase (periplasm, n-C18:1) | H2O + Phosphatidylglycerophosphate (dioctadec-11-enoyl, n-C18:1) -> Phosphatidylglycerol (dioctadec-11-enoyl, n-C18:1) + Phosphate | periplasm | 3.1.3.27 | k79_91_1 | -
Phospholipase A1 (phosphatidylethanolamine, n-C14:1) (periplasm) | H2O + Phosphatidylethanolamine (ditetradec-7-enoyl, n-C14:1) -> 2-Acyl-sn-glycero-3-phosphoethanolamine (n-C14:1) + H+ + Tetradecenoate (n-C14:1) | periplasm | - | - | -
Phospholipase A1 (phosphatidylethanolamine, n-C16:1) (periplasm) | H2O + Phosphatidylethanolamine (dihexadec-9enoyl, n-C16:1) -> 2-Acyl-sn-glycero-3-phosphoethanolamine (n-C16:1) + H+ + Hexadecenoate (n-C16:1) | periplasm | - | - | -
Phospholipase A2 (phosphatidylethanolamine, n-C12:0) (periplasm) | H2O + Phosphatidylethanolamine (didodecanoyl, n-C12:0) -> 1-Acyl-sn-glycero-3-phosphoethanolamine (n-C12:0) + Dodecanoate (n-C12:0) + H+ | periplasm | - | - | -
Lysophospholipase L1 (2-acylglycerophosphoethanolamine, n-C12:0) (periplasm) | 1-Acyl-sn-glycero-3-phosphoethanolamine (n-C12:0) + H2O -> Dodecanoate (n-C12:0) + Sn-Glycero-3-phosphoethanolamine + H+ | periplasm | - | - | -
Glycerophosphodiester phosphodiesterase (Glycerophosphoethanolamine) | Sn-Glycero-3-phosphoethanolamine + H2O -> Ethanolamine + Glycerol 3-phosphate + H+ | periplasm | 3.1.4.2, 3.1.4.46 | k79_7_16 | -
Sulfite reductase | 5 H+ + 3 NADH + Sulfite -> 3 H2O + Hydrogen sulfide + 3 NAD+ | cytosol | - | k79_117_87 and k79_117_88 and k79_117_89 | -
Diacylglycerol kinase (n-C14:0) | 1,2-Diacyl-sn-glycerol (ditetradecanoyl, n-C14:0) + ATP -> ADP + H+ + 1,2-ditetradecanoyl-sn-glycerol 3-phosphate | cytosol | - | k79_113_56 | -
CDP-diacylglycerol synthetase (n-C14:0) | CTP + H+ + 1,2-ditetradecanoyl-sn-glycerol 3-phosphate -> CDP-1,2-ditetradecanoylglycerol + Diphosphate | cytosol | 2.7.7.41 | k79_3_20 | -
Phosphatidate phosphatase (n-C14:0) | H2O + 1,2-ditetradecanoyl-sn-glycerol 3-phosphate -> 1,2-Diacyl-sn-glycerol (ditetradecanoyl, n-C14:0) + Phosphate | cytosol | - | k79_91_1 | -
Diacylglycerol kinase (n-C16:0) | 1,2-Diacyl-sn-glycerol (dihexadecanoyl, n-C16:0) + ATP -> ADP + H+ + 1,2-dihexadecanoyl-sn-glycerol 3-phosphate | cytosol | 2.7.1.107 | k79_113_56 | -
CDP-diacylglycerol synthetase (n-C16:0) | CTP + H+ + 1,2-dihexadecanoyl-sn-glycerol 3-phosphate -> CDP-1,2-dihexadecanoylglycerol + Diphosphate | cytosol | 2.7.7.41 | k79_3_20 | -
Phosphatidate phosphatase (n-C16:0) | H2O + 1,2-dihexadecanoyl-sn-glycerol 3-phosphate -> 1,2-Diacyl-sn-glycerol (dihexadecanoyl, n-C16:0) + Phosphate | cytosol | 3.1.3.4 | k79_91_1 | -
Diacylglycerol kinase (n-C18:0) | 1,2-Diacyl-sn-glycerol (dioctadecanoyl, n-C18:0) + ATP -> ADP + H+ + 1,2-dioctadecanoyl-sn-glycerol 3-phosphate | cytosol | - | k79_113_56 | -
CDP-diacylglycerol synthetase (n-C18:0) | CTP + H+ + 1,2-dioctadecanoyl-sn-glycerol 3-phosphate -> CDP-1,2-dioctadecanoylglycerol + Diphosphate | cytosol | 2.7.7.41 | k79_3_20 | -
Phosphatidate phosphatase (n-C18:0) | H2O + 1,2-dioctadecanoyl-sn-glycerol 3-phosphate -> 1,2-Diacyl-sn-glycerol (dioctadecanoyl, n-C18:0) + Phosphate | cytosol | - | k79_91_1 | -
Diacylglycerol kinase (n-C18:1) | 1,2-Diacyl-sn-glycerol (dioctadec-11-enoyl, n-C18:1) + ATP -> ADP + H+ + 1,2-dioctadec-11-enoyl-sn-glycerol 3-phosphate | cytosol | - | k79_113_56 | -
CDP-diacylglycerol synthetase (n-C18:1) | CTP + H+ + 1,2-dioctadec-11-enoyl-sn-glycerol 3-phosphate -> CDP-1,2-dioctadec-11-enoylglycerol + Diphosphate | cytosol | 2.7.7.41 | k79_3_20 | -
Phosphatidate phosphatase (n-C18:1) | H2O + 1,2-dioctadec-11-enoyl-sn-glycerol 3-phosphate -> 1,2-Diacyl-sn-glycerol (dioctadec-11-enoyl, n-C18:1) + Phosphate | cytosol | - | k79_91_1 | -

Subsystem: Glycerophospholipid metabolism